Glycerolipid metabolism in Saccharomyces cerevisiae S288C (part 1 of 2)
Subsystem of Model Exported from COBRA Toolbox (hongzhonglu/yeast_GEM_multi_omics_analysis), a genome-scale metabolic model of Saccharomyces cerevisiae S288C. It holds 204 reactions and 26 genes.

1. alcohol dehydrogenase (glycerol, NADP) (r_0164)
   D-glyceraldehyde + H+ + NADPH => glycerol + NADP(+)  (cytoplasm)
   Genes: YPR1 or GRE3

2. dihydroxyacetone kinase (r_0354)
   ATP + glycerone => ADP + dihydroxyacetone phosphate + H+  (cytoplasm)
   Genes: DAK2 or DAK1

3. glycerol-3-phosphatase (r_0489)
   glycerol 3-phosphate + H2O => glycerol + phosphate  (cytoplasm)
   Genes: GPP2 or GPP1

4. glycerol-3-phosphate acyltransferase (16:0), ER membrane (r_2308)
   2 H+ + palmitoyl-CoA + glycerol 3-phosphate => CoA + 1-acyl-sn-glycerol 3-phosphate (16:0)  (cytoplasm)
   Genes: SCT1 or GPT2
   Note: model.S(1281,1000) curated (PR #222)

5. 1-acyl-sn-glycerol-3-phosphate acyltransferase (1-16:0, 2-16:1), ER membrane (r_2332)
   palmitoleoyl-CoA(4-) + 1-acyl-sn-glycerol 3-phosphate (16:0) => CoA + phosphatidate (1-16:0, 2-16:1)  (cytoplasm)
   Genes: ALE1

6. glycerol-3-phosphate acyltransferase (16:1), ER membrane (r_2309)
   2 H+ + palmitoleoyl-CoA(4-) + glycerol 3-phosphate => CoA + 1-acyl-sn-glycerol 3-phosphate (16:1)  (cytoplasm)
   Genes: SCT1 or GPT2
   Note: model.S(1281,1001) curated (PR #222)

7. 1-acyl-sn-glycerol-3-phosphate acyltransferase (1-16:1, 2-16:1), ER membrane (r_2334)
   palmitoleoyl-CoA(4-) + 1-acyl-sn-glycerol 3-phosphate (16:1) => CoA + phosphatidate (1-16:1, 2-16:1)  (cytoplasm)
   Genes: ALE1

8. glycerol-3-phosphate acyltransferase (18:0), ER membrane (r_2310)
   2 H+ + stearoyl-CoA + glycerol 3-phosphate => CoA + 1-acyl-sn-glycerol 3-phosphate (18:0)  (cytoplasm)
   Genes: GPT2
   Note: model.S(1281,1002) curated (PR #222)

9. 1-acyl-sn-glycerol-3-phosphate acyltransferase (1-18:0, 2-16:1), ER membrane (r_2336)
   palmitoleoyl-CoA(4-) + 1-acyl-sn-glycerol 3-phosphate (18:0) => CoA + phosphatidate (1-18:0, 2-16:1)  (cytoplasm)
   Genes: ALE1

10. glycerol-3-phosphate acyltransferase (18:1), ER membrane (r_2311)
   2 H+ + oleoyl-CoA + glycerol 3-phosphate => CoA + 1-acyl-sn-glycerol 3-phosphate (18:1)  (cytoplasm)
   Genes: GPT2
   Note: model.S(1281,1003) curated (PR #222)

11. dihydroxyacetone phosphate acyltransferase (16:0), ER membrane (r_2312)
   2 H+ + palmitoyl-CoA + dihydroxyacetone phosphate => CoA + acylglycerone phosphate (16:0)  (cytoplasm)
   Genes: SCT1 or GPT2
   Note: model.S(1281,1004) curated (PR #222)

12. dihydroxyacetone phosphate acyltransferase (16:1), ER membrane (r_2313)
   2 H+ + palmitoleoyl-CoA(4-) + dihydroxyacetone phosphate => CoA + acylglycerone phosphate (16:1)  (cytoplasm)
   Genes: SCT1 or GPT2
   Note: model.S(1281,1005) curated (PR #222)

13. dihydroxyacetone phosphate acyltransferase (18:0), ER membrane (r_2314)
   2 H+ + stearoyl-CoA + dihydroxyacetone phosphate => CoA + acylglycerone phosphate (18:0)  (cytoplasm)
   Genes: GPT2
   Note: model.S(1281,1006) curated (PR #222)

14. dihydroxyacetone phosphate acyltransferase (18:1), ER membrane (r_2315)
   2 H+ + oleoyl-CoA + dihydroxyacetone phosphate => CoA + acylglycerone phosphate (18:1)  (cytoplasm)
   Genes: GPT2
   Note: model.S(1281,1007) curated (PR #222)

15. glycerol-3-phosphate acyltransferase (16:0), lipid particle (r_2316)
   glycerol 3-phosphate + 2 H+ + palmitoyl-CoA => CoA + 1-acyl-sn-glycerol 3-phosphate (16:0)  (cytoplasm)
   Genes: GPT2
   Note: model.S(1281,1008) curated (PR #222)

16. 1-acyl-sn-glycerol-3-phosphate acyltransferase (1-16:0, 2-18:1), lipid particle (r_2340)
   oleoyl-CoA + 1-acyl-sn-glycerol 3-phosphate (16:0) => CoA + phosphatidate (1-16:0, 2-18:1)  (cytoplasm)
   Genes: SLC1 or TGL4 or TGL5

17. glycerol-3-phosphate acyltransferase (16:1), lipid particle (r_2317)
   glycerol 3-phosphate + 2 H+ + palmitoleoyl-CoA(4-) => CoA + 1-acyl-sn-glycerol 3-phosphate (16:1)  (cytoplasm)
   Genes: GPT2
   Note: model.S(1281,1009) curated (PR #222)

18. 1-acyl-sn-glycerol-3-phosphate acyltransferase (1-16:1, 2-18:1), lipid particle (r_2341)
   oleoyl-CoA + 1-acyl-sn-glycerol 3-phosphate (16:1) => CoA + phosphatidate (1-16:1, 2-18:1)  (cytoplasm)
   Genes: SLC1 or TGL4 or TGL5

19. glycerol-3-phosphate acyltransferase (18:0), lipid particle (r_2318)
   glycerol 3-phosphate + 2 H+ + stearoyl-CoA => CoA + 1-acyl-sn-glycerol 3-phosphate (18:0)  (cytoplasm)
   Genes: GPT2
   Note: model.S(1281,1010) curated (PR #222)

20. 1-acyl-sn-glycerol-3-phosphate acyltransferase (1-18:0, 2-18:1), lipid particle (r_2342)
   oleoyl-CoA + 1-acyl-sn-glycerol 3-phosphate (18:0) => CoA + phosphatidate (1-18:0, 2-18:1)  (cytoplasm)
   Genes: SLC1 or TGL4 or TGL5

21. glycerol-3-phosphate acyltransferase (18:1), lipid particle (r_2319)
   glycerol 3-phosphate + 2 H+ + oleoyl-CoA => CoA + 1-acyl-sn-glycerol 3-phosphate (18:1)  (cytoplasm)
   Genes: GPT2
   Note: model.S(1281,1011) curated (PR #222)

22. 1-acyl-sn-glycerol-3-phosphate acyltransferase (1-18:1, 2-18:1), lipid particle (r_2343)
   oleoyl-CoA + 1-acyl-sn-glycerol 3-phosphate (18:1) => CoA + phosphatidate (1-18:1, 2-18:1)  (cytoplasm)
   Genes: SLC1 or TGL4 or TGL5

23. dihydroxyacetone phosphate acyltransferase (16:0), lipid particle (r_2320)
   dihydroxyacetone phosphate + 2 H+ + palmitoyl-CoA => CoA + acylglycerone phosphate (16:0)  (cytoplasm)
   Genes: GPT2
   Note: model.S(605,1012) curated (PR #222)

24. dihydroxyacetone phosphate acyltransferase (16:1), lipid particle (r_2321)
   dihydroxyacetone phosphate + 2 H+ + palmitoleoyl-CoA(4-) => CoA + acylglycerone phosphate (16:1)  (cytoplasm)
   Genes: GPT2
   Note: model.S(605,1013) curated (PR #222)

25. dihydroxyacetone phosphate acyltransferase (18:0), lipid particle (r_2322)
   dihydroxyacetone phosphate + 2 H+ + stearoyl-CoA => CoA + acylglycerone phosphate (18:0)  (cytoplasm)
   Genes: GPT2
   Note: model.S(605,1014) curated (PR #222)

26. dihydroxyacetone phosphate acyltransferase (18:1), lipid particle (r_2323)
   dihydroxyacetone phosphate + 2 H+ + oleoyl-CoA => CoA + acylglycerone phosphate (18:1)  (cytoplasm)
   Genes: GPT2
   Note: model.S(605,1015) curated (PR #222)

27. PA phosphatase (1-16:1, 2-16:1), Golgi membrane (r_2362)
   H2O + phosphatidate (1-16:1, 2-16:1) => phosphate + diglyceride (1-16:1, 2-16:1) + 2 H+  (cytoplasm)
   Genes: LPP1
   Note: model.S(1640,1054) curated (PR #222)

28. PA phosphatase (1-16:1, 2-18:1), Golgi membrane (r_2363)
   H2O + phosphatidate (1-16:1, 2-18:1) => phosphate + diglyceride (1-16:1, 2-18:1) + 2 H+  (cytoplasm)
   Genes: LPP1
   Note: model.S(1640,1055) curated (PR #222)

29. PA phosphatase (1-18:0, 2-18:1), Golgi membrane (r_2365)
   H2O + phosphatidate (1-18:0, 2-18:1) => phosphate + diglyceride (1-18:0, 2-18:1) + 2 H+  (cytoplasm)
   Genes: LPP1
   Note: model.S(1640,1057) curated (PR #222)

30. diacylglycerol acyltransferase (1-16:0, 2-16:1, 3-16:0), ER membrane (r_2368)
   palmitoyl-CoA + diglyceride (1-16:0, 2-16:1) => CoA + triglyceride (1-16:0, 2-16:1, 3-16:0)  (cytoplasm)
   Genes: ARE1 or ARE2 or DGA1

31. diacylglycerol acyltransferase (1-16:0, 2-18:1, 3-16:0), ER membrane (r_2369)
   palmitoyl-CoA + diglyceride (1-16:0, 2-18:1) => CoA + triglyceride (1-16:0, 2-18:1, 3-16:0)  (cytoplasm)
   Genes: ARE1 or ARE2 or DGA1

32. diacylglycerol acyltransferase (1-16:1, 2-16:1, 3-16:0), ER membrane (r_2370)
   palmitoyl-CoA + diglyceride (1-16:1, 2-16:1) => CoA + triglyceride (1-16:1, 2-16:1, 3-16:0)  (cytoplasm)
   Genes: ARE1 or ARE2 or DGA1

33. diacylglycerol acyltransferase (1-16:1, 2-18:1, 3-16:0), ER membrane (r_2371)
   palmitoyl-CoA + diglyceride (1-16:1, 2-18:1) => CoA + triglyceride (1-16:1, 2-18:1, 3-16:0)  (cytoplasm)
   Genes: ARE1 or ARE2 or DGA1

34. diacylglycerol acyltransferase (1-18:0, 2-16:1, 3-16:0), ER membrane (r_2372)
   palmitoyl-CoA + diglyceride (1-18:0, 2-16:1) => CoA + triglyceride (1-18:0, 2-16:1, 3-16:0)  (cytoplasm)
   Genes: ARE1 or ARE2 or DGA1

35. diacylglycerol acyltransferase (1-18:0, 2-18:1, 3-16:0), ER membrane (r_2373)
   palmitoyl-CoA + diglyceride (1-18:0, 2-18:1) => CoA + triglyceride (1-18:0, 2-18:1, 3-16:0)  (cytoplasm)
   Genes: ARE1 or ARE2 or DGA1

36. diacylglycerol acyltransferase (1-18:1, 2-16:1, 3-16:0), ER membrane (r_2374)
   palmitoyl-CoA + diglyceride (1-18:1, 2-16:1) => CoA + triglyceride (1-18:1, 2-16:1, 3-16:0)  (cytoplasm)
   Genes: ARE1 or ARE2 or DGA1

37. diacylglycerol acyltransferase (1-18:1, 2-18:1, 3-16:0), ER membrane (r_2375)
   palmitoyl-CoA + diglyceride (1-18:1, 2-18:1) => CoA + triglyceride (1-18:1, 2-18:1, 3-16:0)  (cytoplasm)
   Genes: ARE1 or ARE2 or DGA1

38. diacylglycerol acyltransferase (1-16:0, 2-16:1, 3-16:1), ER membrane (r_2376)
   palmitoleoyl-CoA(4-) + diglyceride (1-16:0, 2-16:1) => CoA + triglyceride (1-16:0, 2-16:1, 3-16:1)  (cytoplasm)
   Genes: ARE1 or ARE2 or DGA1

39. diacylglycerol acyltransferase (1-16:0, 2-18:1, 3-16:1), ER membrane (r_2377)
   palmitoleoyl-CoA(4-) + diglyceride (1-16:0, 2-18:1) => CoA + triglyceride (1-16:0, 2-18:1, 3-16:1)  (cytoplasm)
   Genes: ARE1 or ARE2 or DGA1

40. diacylglycerol acyltransferase (1-16:1, 2-16:1, 3-16:1), ER membrane (r_2378)
   palmitoleoyl-CoA(4-) + diglyceride (1-16:1, 2-16:1) => CoA + triglyceride (1-16:1, 2-16:1, 3-16:1)  (cytoplasm)
   Genes: ARE1 or ARE2 or DGA1

41. diacylglycerol acyltransferase (1-16:1, 2-18:1, 3-16:1), ER membrane (r_2379)
   palmitoleoyl-CoA(4-) + diglyceride (1-16:1, 2-18:1) => CoA + triglyceride (1-16:1, 2-18:1, 3-16:1)  (cytoplasm)
   Genes: ARE1 or ARE2 or DGA1

42. diacylglycerol acyltransferase (1-18:0, 2-16:1, 3-16:1), ER membrane (r_2380)
   palmitoleoyl-CoA(4-) + diglyceride (1-18:0, 2-16:1) => CoA + triglyceride (1-18:0, 2-16:1, 3-16:1)  (cytoplasm)
   Genes: ARE1 or ARE2 or DGA1

43. diacylglycerol acyltransferase (1-18:0, 2-18:1, 3-16:1), ER membrane (r_2381)
   palmitoleoyl-CoA(4-) + diglyceride (1-18:0, 2-18:1) => CoA + triglyceride (1-18:0, 2-18:1, 3-16:1)  (cytoplasm)
   Genes: ARE1 or ARE2 or DGA1

44. diacylglycerol acyltransferase (1-18:1, 2-16:1, 3-16:1), ER membrane (r_2382)
   palmitoleoyl-CoA(4-) + diglyceride (1-18:1, 2-16:1) => CoA + triglyceride (1-18:1, 2-16:1, 3-16:1)  (cytoplasm)
   Genes: ARE1 or ARE2 or DGA1

45. diacylglycerol acyltransferase (1-18:1, 2-18:1, 3-16:1), ER membrane (r_2383)
   palmitoleoyl-CoA(4-) + diglyceride (1-18:1, 2-18:1) => CoA + triglyceride (1-18:1, 2-18:1, 3-16:1)  (cytoplasm)
   Genes: ARE1 or ARE2 or DGA1

46. diacylglycerol acyltransferase (1-16:0, 2-16:1, 3-18:0), ER membrane (r_2384)
   stearoyl-CoA + diglyceride (1-16:0, 2-16:1) => CoA + triglyceride (1-16:0, 2-16:1, 3-18:0)  (cytoplasm)
   Genes: ARE1 or ARE2 or DGA1

47. diacylglycerol acyltransferase (1-16:0, 2-18:1, 3-18:0), ER membrane (r_2385)
   stearoyl-CoA + diglyceride (1-16:0, 2-18:1) => CoA + triglyceride (1-16:0, 2-18:1, 3-18:0)  (cytoplasm)
   Genes: ARE1 or ARE2 or DGA1

48. diacylglycerol acyltransferase (1-16:1, 2-16:1, 3-18:0), ER membrane (r_2386)
   stearoyl-CoA + diglyceride (1-16:1, 2-16:1) => CoA + triglyceride (1-16:1, 2-16:1, 3-18:0)  (cytoplasm)
   Genes: ARE1 or ARE2 or DGA1

49. diacylglycerol acyltransferase (1-16:1, 2-18:1, 3-18:0), ER membrane (r_2387)
   stearoyl-CoA + diglyceride (1-16:1, 2-18:1) => CoA + triglyceride (1-16:1, 2-18:1, 3-18:0)  (cytoplasm)
   Genes: ARE1 or ARE2 or DGA1

50. diacylglycerol acyltransferase (1-18:0, 2-16:1, 3-18:0), ER membrane (r_2388)
   stearoyl-CoA + diglyceride (1-18:0, 2-16:1) => CoA + triglyceride (1-18:0, 2-16:1, 3-18:0)  (cytoplasm)
   Genes: ARE1 or ARE2 or DGA1

51. diacylglycerol acyltransferase (1-18:0, 2-18:1, 3-18:0), ER membrane (r_2389)
   stearoyl-CoA + diglyceride (1-18:0, 2-18:1) => CoA + triglyceride (1-18:0, 2-18:1, 3-18:0)  (cytoplasm)
   Genes: ARE1 or ARE2 or DGA1

52. diacylglycerol acyltransferase (1-18:1, 2-16:1, 3-18:0), ER membrane (r_2390)
   stearoyl-CoA + diglyceride (1-18:1, 2-16:1) => CoA + triglyceride (1-18:1, 2-16:1, 3-18:0)  (cytoplasm)
   Genes: ARE1 or ARE2 or DGA1

53. diacylglycerol acyltransferase (1-18:1, 2-18:1, 3-18:0), ER membrane (r_2391)
   stearoyl-CoA + diglyceride (1-18:1, 2-18:1) => CoA + triglyceride (1-18:1, 2-18:1, 3-18:0)  (cytoplasm)
   Genes: ARE1 or ARE2 or DGA1

54. diacylglycerol acyltransferase (1-16:0, 2-16:1, 3-18:1), ER membrane (r_2392)
   oleoyl-CoA + diglyceride (1-16:0, 2-16:1) => CoA + triglyceride (1-16:0, 2-16:1, 3-18:1)  (cytoplasm)
   Genes: ARE1 or ARE2 or DGA1

55. PE (1-16:1, 2-18:1) diacylglycerol (1-16:0, 2-16:1) acyltransferase, ER membrane (r_2889)
   diglyceride (1-16:0, 2-16:1) + phosphatidylethanolamine (1-16:1, 2-18:1) <=> triglyceride (1-16:0, 2-16:1, 3-18:1) + 1-acylglycerophosphoethanolamine (16:1)  (cytoplasm)
   Genes: LRO1

56. PE (1-18:0, 2-18:1) diacylglycerol (1-16:0, 2-16:1) acyltransferase, ER membrane (r_2890)
   diglyceride (1-16:0, 2-16:1) + phosphatidylethanolamine (1-18:0, 2-18:1) <=> triglyceride (1-16:0, 2-16:1, 3-18:1) + 1-acylglycerophosphoethanolamine (18:0)  (cytoplasm)
   Genes: LRO1

57. PC (1-18:1, 2-18:1) diacylglycerol (1-16:0, 2-16:1) acyltransferase, ER membrane (r_2955)
   diglyceride (1-16:0, 2-16:1) + phosphatidylcholine (1-18:1, 2-18:1) <=> triglyceride (1-16:0, 2-16:1, 3-18:1) + 1-acylglycerophosphocholine (18:1)  (cytoplasm)
   Genes: LRO1

58. diacylglycerol acyltransferase (1-16:0, 2-18:1, 3-18:1), ER membrane (r_2393)
   oleoyl-CoA + diglyceride (1-16:0, 2-18:1) => CoA + triglyceride (1-16:0, 2-18:1, 3-18:1)  (cytoplasm)
   Genes: ARE1 or ARE2 or DGA1

59. diacylglycerol acyltransferase (1-16:1, 2-16:1, 3-18:1), ER membrane (r_2394)
   oleoyl-CoA + diglyceride (1-16:1, 2-16:1) => CoA + triglyceride (1-16:1, 2-16:1, 3-18:1)  (cytoplasm)
   Genes: ARE1 or ARE2 or DGA1

60. diacylglycerol acyltransferase (1-16:1, 2-18:1, 3-18:1), ER membrane (r_2395)
   oleoyl-CoA + diglyceride (1-16:1, 2-18:1) => CoA + triglyceride (1-16:1, 2-18:1, 3-18:1)  (cytoplasm)
   Genes: ARE1 or ARE2 or DGA1

61. diacylglycerol acyltransferase (1-18:0, 2-16:1, 3-18:1), ER membrane (r_2396)
   oleoyl-CoA + diglyceride (1-18:0, 2-16:1) => CoA + triglyceride (1-18:0, 2-16:1, 3-18:1)  (cytoplasm)
   Genes: ARE1 or ARE2 or DGA1

62. diacylglycerol acyltransferase (1-18:0, 2-18:1, 3-18:1), ER membrane (r_2397)
   oleoyl-CoA + diglyceride (1-18:0, 2-18:1) => CoA + triglyceride (1-18:0, 2-18:1, 3-18:1)  (cytoplasm)
   Genes: ARE1 or ARE2 or DGA1

63. diacylglycerol acyltransferase (1-18:1, 2-16:1, 3-18:1), ER membrane (r_2398)
   oleoyl-CoA + diglyceride (1-18:1, 2-16:1) => CoA + triglyceride (1-18:1, 2-16:1, 3-18:1)  (cytoplasm)
   Genes: ARE1 or ARE2 or DGA1

64. diacylglycerol acyltransferase (1-18:1, 2-18:1, 3-18:1), ER membrane (r_2399)
   oleoyl-CoA + diglyceride (1-18:1, 2-18:1) => CoA + triglyceride (1-18:1, 2-18:1, 3-18:1)  (cytoplasm)
   Genes: ARE1 or ARE2 or DGA1

65. lysoPA phosphatase (16:0), cytoplasm (r_3240)
   H2O + 1-acyl-sn-glycerol 3-phosphate (16:0) => 2 H+ + phosphate + 1-monoglyceride (16:0)  (cytoplasm)
   Genes: PHM8
   Note: model.S(601,1914) curated (PR #222)

66. lysoPA phosphatase (16:1), cytoplasm (r_3241)
   H2O + 1-acyl-sn-glycerol 3-phosphate (16:1) => 2 H+ + phosphate + 1-monoglyceride (16:1)  (cytoplasm)
   Genes: PHM8
   Note: model.S(601,1915) curated (PR #222)

67. lysoPA phosphatase (18:0), cytoplasm (r_3242)
   H2O + 1-acyl-sn-glycerol 3-phosphate (18:0) => 2 H+ + phosphate + 1-monoglyceride (18:0)  (cytoplasm)
   Genes: PHM8
   Note: model.S(601,1916) curated (PR #222)

68. lysoPA phosphatase (18:1), cytoplasm (r_3243)
   H2O + 1-acyl-sn-glycerol 3-phosphate (18:1) => 2 H+ + phosphate + 1-monoglyceride (18:1)  (cytoplasm)
   Genes: PHM8
   Note: model.S(601,1917) curated (PR #222)

69. lysoPA phosphatase (16:0), vacuolar membrane (r_3244)
   H2O + 1-acyl-sn-glycerol 3-phosphate (16:0) => phosphate + 2 H+ + 1-monoglyceride (16:0)  (cytoplasm)
   Genes: DPP1
   Note: model.S(1658,1918) curated (PR #222)

70. lysoPA phosphatase (16:1), vacuolar membrane (r_3245)
   H2O + 1-acyl-sn-glycerol 3-phosphate (16:1) => phosphate + 2 H+ + 1-monoglyceride (16:1)  (cytoplasm)
   Genes: DPP1
   Note: model.S(1658,1919) curated (PR #222)

71. lysoPA phosphatase (18:0), vacuolar membrane (r_3246)
   H2O + 1-acyl-sn-glycerol 3-phosphate (18:0) => phosphate + 2 H+ + 1-monoglyceride (18:0)  (cytoplasm)
   Genes: DPP1
   Note: model.S(1658,1920) curated (PR #222)

72. lysoPA phosphatase (18:1), vacuolar membrane (r_3247)
   H2O + 1-acyl-sn-glycerol 3-phosphate (18:1) => phosphate + 2 H+ + 1-monoglyceride (18:1)  (cytoplasm)
   Genes: DPP1
   Note: model.S(1658,1921) curated (PR #222)

73. PC phospholipase A2 (1-16:0, 2-16:1), lipid particle (r_3316)
   H2O + phosphatidylcholine (1-16:0, 2-16:1) => H+ + palmitoleate + 1-acylglycerophosphocholine (16:0)  (cytoplasm)
   Genes: TGL4

74. PC phospholipase A2 (1-16:1, 2-16:1), lipid particle (r_3317)
   H2O + phosphatidylcholine (1-16:1, 2-16:1) => H+ + palmitoleate + 1-acylglycerophosphocholine (16:1)  (cytoplasm)
   Genes: TGL4

75. PC phospholipase A2 (1-18:0, 2-16:1), lipid particle (r_3318)
   H2O + phosphatidylcholine (1-18:0, 2-16:1) => H+ + palmitoleate + 1-acylglycerophosphocholine (18:0)  (cytoplasm)
   Genes: TGL4

76. PC phospholipase A2 (1-18:1, 2-16:1), lipid particle (r_3319)
   H2O + phosphatidylcholine (1-18:1, 2-16:1) => H+ + palmitoleate + 1-acylglycerophosphocholine (18:1)  (cytoplasm)
   Genes: TGL4

77. PC phospholipase A2 (1-16:0, 2-18:1), lipid particle (r_3320)
   H2O + phosphatidylcholine (1-16:0, 2-18:1) => H+ + oleate + 1-acylglycerophosphocholine (16:0)  (cytoplasm)
   Genes: TGL4

78. PC phospholipase A2 (1-16:1, 2-18:1), lipid particle (r_3321)
   H2O + phosphatidylcholine (1-16:1, 2-18:1) => H+ + oleate + 1-acylglycerophosphocholine (16:1)  (cytoplasm)
   Genes: TGL4

79. PC phospholipase A2 (1-18:0, 2-18:1), lipid particle (r_3322)
   H2O + phosphatidylcholine (1-18:0, 2-18:1) => H+ + oleate + 1-acylglycerophosphocholine (18:0)  (cytoplasm)
   Genes: TGL4

80. PC phospholipase A2 (1-18:1, 2-18:1), lipid particle (r_3323)
   H2O + phosphatidylcholine (1-18:1, 2-18:1) => H+ + oleate + 1-acylglycerophosphocholine (18:1)  (cytoplasm)
   Genes: TGL4

81. PE phospholipase A2 (1-16:0, 2-16:1), lipid particle (r_3324)
   H2O + phosphatidylethanolamine (1-16:0, 2-16:1) => H+ + palmitoleate + 1-acylglycerophosphoethanolamine (16:0)  (cytoplasm)
   Genes: TGL4

82. lysoPE (1-16:0) oleoyl-CoA acyltransferase, lipid particle (r_3312)
   oleoyl-CoA + 1-acylglycerophosphoethanolamine (16:0) => CoA + phosphatidylethanolamine (1-16:0, 2-18:1)  (cytoplasm)
   Genes: TGL3

83. PE phospholipase A2 (1-16:0, 2-18:1), lipid particle (r_3328)
   H2O + phosphatidylethanolamine (1-16:0, 2-18:1) => H+ + oleate + 1-acylglycerophosphoethanolamine (16:0)  (cytoplasm)
   Genes: TGL4

84. PE phospholipase A2 (1-16:1, 2-16:1), lipid particle (r_3325)
   H2O + phosphatidylethanolamine (1-16:1, 2-16:1) => H+ + palmitoleate + 1-acylglycerophosphoethanolamine (16:1)  (cytoplasm)
   Genes: TGL4

85. lysoPE (1-16:1) oleoyl-CoA acyltransferase, lipid particle (r_3313)
   oleoyl-CoA + 1-acylglycerophosphoethanolamine (16:1) => CoA + phosphatidylethanolamine (1-16:1, 2-18:1)  (cytoplasm)
   Genes: TGL3

86. PE phospholipase A2 (1-16:1, 2-18:1), lipid particle (r_3329)
   H2O + phosphatidylethanolamine (1-16:1, 2-18:1) => H+ + oleate + 1-acylglycerophosphoethanolamine (16:1)  (cytoplasm)
   Genes: TGL4

87. PE phospholipase A2 (1-18:0, 2-16:1), lipid particle (r_3326)
   H2O + phosphatidylethanolamine (1-18:0, 2-16:1) => H+ + palmitoleate + 1-acylglycerophosphoethanolamine (18:0)  (cytoplasm)
   Genes: TGL4

88. lysoPE (1-18:0) oleoyl-CoA acyltransferase, lipid particle (r_3314)
   oleoyl-CoA + 1-acylglycerophosphoethanolamine (18:0) => CoA + phosphatidylethanolamine (1-18:0, 2-18:1)  (cytoplasm)
   Genes: TGL3

89. PE phospholipase A2 (1-18:0, 2-18:1), lipid particle (r_3330)
   H2O + phosphatidylethanolamine (1-18:0, 2-18:1) => H+ + oleate + 1-acylglycerophosphoethanolamine (18:0)  (cytoplasm)
   Genes: TGL4

90. PE phospholipase A2 (1-18:1, 2-16:1), lipid particle (r_3327)
   H2O + phosphatidylethanolamine (1-18:1, 2-16:1) => H+ + palmitoleate + 1-acylglycerophosphoethanolamine (18:1)  (cytoplasm)
   Genes: TGL4

91. lysoPE (1-18:1) oleoyl-CoA acyltransferase, lipid particle (r_3315)
   oleoyl-CoA + 1-acylglycerophosphoethanolamine (18:1) => CoA + phosphatidylethanolamine (1-18:1, 2-18:1)  (cytoplasm)
   Genes: TGL3

92. PE phospholipase A2 (1-18:1, 2-18:1), lipid particle (r_3331)
   H2O + phosphatidylethanolamine (1-18:1, 2-18:1) => H+ + oleate + 1-acylglycerophosphoethanolamine (18:1)  (cytoplasm)
   Genes: TGL4

93. PA kinase (1-16:0, 2-16:1), Golgi membrane (r_3332)
   phosphatidate (1-16:0, 2-16:1) + H+ + ATP <=> ADP + 1,2-diacylglycerol 3-diphosphate (1-16:0, 2-16:1)  (cytoplasm)
   Note: model.S(1640,2934) curated (PR #222)

94. PA kinase (1-16:1, 2-16:1), Golgi membrane (r_3333)
   phosphatidate (1-16:1, 2-16:1) + H+ + ATP <=> ADP + 1,2-diacylglycerol 3-diphosphate (1-16:1, 2-16:1)  (cytoplasm)
   Note: model.S(1640,2935) curated (PR #222)

95. PA kinase (1-18:0, 2-16:1), Golgi membrane (r_3334)
   phosphatidate (1-18:0, 2-16:1) + H+ + ATP <=> ADP + 1,2-diacylglycerol 3-diphosphate (1-18:0, 2-16:1)  (cytoplasm)
   Note: model.S(1640,2936) curated (PR #222)

96. PA kinase (1-18:1, 2-16:1), Golgi membrane (r_3335)
   phosphatidate (1-18:1, 2-16:1) + H+ + ATP <=> ADP + 1,2-diacylglycerol 3-diphosphate (1-18:1, 2-16:1)  (cytoplasm)
   Note: model.S(1640,2937) curated (PR #222)

97. PA kinase (1-16:0, 2-18:1), Golgi membrane (r_3336)
   phosphatidate (1-16:0, 2-18:1) + H+ + ATP <=> ADP + 1,2-diacylglycerol 3-diphosphate (1-16:0, 2-18:1)  (cytoplasm)
   Note: model.S(1640,2938) curated (PR #222)

98. PA kinase (1-16:1, 2-18:1), Golgi membrane (r_3337)
   phosphatidate (1-16:1, 2-18:1) + H+ + ATP <=> ADP + 1,2-diacylglycerol 3-diphosphate (1-16:1, 2-18:1)  (cytoplasm)
   Note: model.S(1640,2939) curated (PR #222)

99. PA kinase (1-18:0, 2-18:1), Golgi membrane (r_3338)
   phosphatidate (1-18:0, 2-18:1) + H+ + ATP <=> ADP + 1,2-diacylglycerol 3-diphosphate (1-18:0, 2-18:1)  (cytoplasm)
   Note: model.S(1640,2940) curated (PR #222)

100. PA kinase (1-18:1, 2-18:1), Golgi membrane (r_3339)
   phosphatidate (1-18:1, 2-18:1) + H+ + ATP <=> ADP + 1,2-diacylglycerol 3-diphosphate (1-18:1, 2-18:1)  (cytoplasm)
   Note: model.S(1640,2941) curated (PR #222)